De Novo Triacylglycerol Biosynthesis TG(i-24:0/a-15:0/22:0) (SMP0166029)

Organism: Bos taurus
Category: Metabolite Pathway / Metabolic
Propagated by homology from SMP0042867

Reactions among these elements
1. Dihydroxyacetone phosphate + NADH => Glycerol 3-phosphate + NAD; enzyme: Glycerol-3-phosphate dehydrogenase [NAD(+)], cytoplasmic (GPD1)
2. Isotetracosanoyl-CoA + Glycerol 3-phosphate => Coenzyme A + LysoPA(i-24:0/0:0); enzyme: Glycerol-3-phosphate acyltransferase (GNPAT)
3. LysoPA(i-24:0/0:0) + Anteisopentadecanoyl-CoA => Coenzyme A + PA(i-24:0/a-15:0); enzyme: 1-Acyl-sn-glycerol-3-phosphate acyltransferase (AGPAT1)
4. PA(i-24:0/a-15:0) + Water => DG(i-24:0/a-15:0/0:0) + Phosphate; enzyme: Phosphatidate phosphatase
5. DG(i-24:0/a-15:0/0:0) + Docosanoyl-CoA => TG(i-24:0/a-15:0/22:0) + Coenzyme A; enzyme: Diacylglycerol O-acyltransferase

Proteins
Glycerol-3-phosphate dehydrogenase [NAD(+)], cytoplasmic (GPD1, Q5EA88)

Metabolites
Anteisopentadecanoyl-CoA; Coenzyme A; DG(i-24:0/a-15:0/0:0); Dihydroxyacetone phosphate; Docosanoyl-CoA; Glycerol 3-phosphate; Hydrogen Ion; Isotetracosanoyl-CoA; LysoPA(i-24:0/0:0); NAD; NADH; PA(i-24:0/a-15:0); Phosphate; TG(i-24:0/a-15:0/22:0); Water

Summary
A triglyceride (TG, triacylglycerol, TAG, or triacylglyceride) is an ester derived from glycerol and three fatty acids. Triglycerides are the main constituents of body fat in humans and other animals, as well as vegetable fat. They are also present in the blood to enable the bidirectional transference of adipose fat and blood glucose from the liver, and are a major component of human skin oils. (Wikipedia) De novo biosynthesis of triglycerides is also known as the phosphatidic acid pathway, and it is mainly associated with the liver and adipose tissue. All membrane-localized enzymes are coloured dark green in the image. First, dihydroxyacetone phosphate (or glycerone phosphate) from glycolysis is used by the cytosolic enzyme glycerol-3-phosphate dehydrogenase [NAD(+)] to synthesize sn-glycerol 3-phosphate. Second, the mitochondrial outer membrane enzyme glycerol-3-phosphate acyltransferase esterifies an acyl-group to the sn-1 position of sn-glycerol 3-phosphate to form 1-acyl-sn-glycerol 3-phosphate (lysophosphatidic acid or LPA). The next three steps are localized to the endoplasmic reticulum membrane. The enzyme 1-acyl-sn-glycerol-3-phosphate acyltransferase converts LPA into phosphatidic acid (1,2-diacyl-sn-glycerol 3-phosphate) by esterifying an acyl-group to the sn-2 position of the glycerol backbone. Next, magnesium-dependent phosphatidate phosphatase catalyzes the conversion of phosphatidic acid into diacylglycerol. Last, the enzyme diacylglycerol O-acyltransferase synthesizes triacylglycerol from diacylglycerol and a fatty acyl-CoA.

References
PMID 16305752, PMID 16276094, PMID 11860120, PMID 19393038, PMID 11827942, PMID 12077321